One subsystem of Generated from BioCyc Pathway/Genome Database (eriwitt/HelpColForPTools), a genome-scale metabolic model of an organism or community that the file does not name: 11 reactions and 10 genes.

reaction | equation | compartment | EC | gene rule | PMID
5-Amino-2-oxopentanoate:2-oxoglutarate aminotransferase | L-histidinol phosphate + 2-oxoglutarate ⇌ imidazole acetol-phosphate + L-glutamate | CCO-CYTOSOL | 2.6.1.9 | (Swol_1198) or (Swol_1811) | -
L-Histidinol-phosphate phosphohydrolase | L-histidinol phosphate + H2O → histidinol + phosphate | CCO-CYTOSOL | 3.1.3.15 | Swol_0653 | -
L-Histidinol:NAD+ oxidoreductase | histidinol + NAD+ ⇌ H+ + histidinal + NADH | CCO-CYTOSOL | - | Swol_1768 | -
L-Histidinal:NAD+ oxidoreductase | histidinal + NAD+ + H2O → 2 H+ + L-histidine + NADH | CCO-CYTOSOL | - | Swol_1768 | -
1-(5-Phospho-D-ribosyl)-ATP:pyrophosphate phosphoribosyl-transferase | H+ + ATP + 5-phospho-alpha-D-ribose 1-diphosphate → 1-(5-phospho-beta-D-ribosyl)-ATP + diphosphate | CCO-CYTOSOL | 2.4.2.17 | (Swol_1769) or (Swol_1770) | -
Phosphoribosyl-ATP pyrophosphohydrolase | 1-(5-phospho-beta-D-ribosyl)-ATP + H2O → 1-(5-phospho-beta-D-ribosyl)-AMP + diphosphate + 2 H+ | CCO-CYTOSOL | 3.6.1.31 | Swol_1764 | -
1-(5-phospho-D-ribosyl)-AMP 1,6-hydrolase | 1-(5-phospho-beta-D-ribosyl)-AMP + H2O → 1-(5-phospho-beta-D-ribosyl)-5-[(5-phosphoribosylamino)methylideneamino]imidazole-4-carboxamide | CCO-CYTOSOL | 3.5.4.19 | Swol_1764 | -
N-(5'-Phospho-D-ribosylformimino)-5-amino-1- | 1-(5-phospho-beta-D-ribosyl)-5-[(5-phosphoribosylamino)methylideneamino]imidazole-4-carboxamide → phosphoribulosylformimino-AICAR-phosphate | CCO-CYTOSOL | 5.3.1.16 | Swol_1766 | -
RXN-17900 | phosphoribulosylformimino-AICAR-phosphate + ammonium → D-erythro-imidazole-glycerol-phosphate + 5-amino-1-(5-phospho-D-ribosyl)imidazole-4-carboxamide + H2O + H+ | CCO-CYTOSOL | - | Swol_1765 | -
D-erythro-1-(Imidazol-4-yl)glycerol 3-phosphate hydro-lyase | D-erythro-imidazole-glycerol-phosphate → imidazole acetol-phosphate + H2O | CCO-CYTOSOL | 4.2.1.19 | Swol_1767 | -
Imidazole-glycerol-3-phosphate synthase | phosphoribulosylformimino-AICAR-phosphate + L-glutamine → H+ + L-glutamate + D-erythro-imidazole-glycerol-phosphate + 5-amino-1-(5-phospho-D-ribosyl)imidazole-4-carboxamide | CCO-CYTOSOL | 4.3.2.- | Swol_1765 | -

Genes: Swol_1765, Swol_1198, Swol_1811, Swol_0653, Swol_1768, Swol_1769, Swol_1770, Swol_1764, Swol_1767, Swol_1766

Subsystem: L-histidine biosynthesis